1262799.0 (lanl/friendlyNets): genome-scale metabolic model of Clostridium sp. CAG:354
File 1262799.0.xml in the GitHub repository lanl/friendlyNets.

The model has 631 reactions, 698 metabolites and 265 genes. Metabolites by compartment: cytosol 630, extracellular space 68.
The model file names no subsystems; reactions are grouped by the subsystem or pathway that their identifiers have in BiGG, VMH, KEGG or MetaCyc, so a group may be only a fragment of its pathway.

Subsystems (reactions, genes):
- Reactions with no subsystem: 184, 154
- Transport: 73, 11
- Exchange and demand reactions: 71, 0
- Fatty acid biosynthesis: 31, 12
- Purine metabolism: 28, 14
- Pyrimidine metabolism: 26, 10
- Porphyrin and chlorophyll metabolism: 13, 1
- Terpenoid backbone biosynthesis: 13, 1
- Glycolysis / Gluconeogenesis: 10, 15
- Ubiquinone and other terpenoid-quinone biosynthesis: 10, 0
- Glycine, serine and threonine metabolism: 9, 4
- Lysine biosynthesis: 9, 8
- Cysteine and methionine metabolism: 8, 3
- Pentose phosphate pathway: 7, 6
- Nicotinate and nicotinamide metabolism: 7, 5
- Amino sugar and nucleotide sugar metabolism: 7, 8
- biotin biosynthesis I: 7, 4
- Peptidoglycan biosynthesis: 6, 5
- Alanine, aspartate and glutamate metabolism: 6, 2
- One carbon pool by folate: 6, 2
- Propanoate metabolism: 5, 8
- Glutathione metabolism: 5, 3
- Biotin metabolism: 4, 1
- Methane metabolism: 3, 3
- Glycerophospholipid metabolism: 3, 1
- Pyruvate metabolism: 3, 4
- Sulfur metabolism: 3, 1
- Citrate cycle (TCA cycle): 3, 0
- ubiquinol-8 biosynthesis (eukaryotic): 3, 0
- glycine biosynthesis II: 3, 0
- mevalonate pathway III (archaea): 3, 0
- Nitrogen metabolism: 2, 1
- Taurine and hypotaurine metabolism: 2, 2
- Carbon fixation in photosynthetic organisms: 2, 3
- Pantothenate and CoA biosynthesis: 2, 2
- Galactose metabolism: 2, 2
- Fructose and mannose metabolism: 2, 1
- D-Glutamine and D-glutamate metabolism: 2, 4
- D-Alanine metabolism: 2, 5
- Thiamine metabolism: 2, 1
- long-chain fatty acid activation: 2, 3
- Folate biosynthesis: 2, 1
- superpathway of chorismate metabolism: 2, 0
- Riboflavin metabolism: 2, 0
- Synthesis and degradation of ketone bodies: 2, 0
- dissimilatory sulfate reduction II (to thiosulfate): 2, 0
- sulfide oxidation III (persulfide dioxygenase): 2, 0
- (aminomethyl)phosphonate degradation: 1, 3
- Phenylalanine metabolism: 1, 1
- L-lysine biosynthesis I: 1, 1
- superoxide radicals degradation: 1, 1
- Starch and sucrose metabolism: 1, 1
- Vitamin B6 metabolism: 1, 1
- rubber biosynthesis: 1, 1
- Butanoate metabolism: 1, 3
- enterobacterial common antigen biosynthesis: 1, 1
- Benzoate degradation: 1, 1
- Streptomycin biosynthesis: 1, 1
- Glycerolipid metabolism: 1, 1
- Lipopolysaccharide biosynthesis: 1, 1
- 9-decynoate biosynthesis: 1, 1
- sedoheptulose bisphosphate bypass: 1, 1
- methylerythritol phosphate pathway I: 1, 1
- glycogen degradation I: 1, 1
- Arginine and proline metabolism: 1, 0
- Lysine degradation: 1, 0
- Valine, leucine and isoleucine biosynthesis: 1, 0
- Tryptophan metabolism: 1, 0
- L-lysine degradation VII: 1, 0
- Fatty Acid Degradation: 1, 0
- poly(ribitol phosphate) wall teichoic acid biosynthesis I (B. subtilis): 1, 0
- glycine betaine biosynthesis IV (from glycine): 1, 0
- trehalose biosynthesis I: 1, 0
- pyridoxal 5'-phosphate biosynthesis II: 1, 0
- L-cysteine degradation II: 1, 0
- sulfur oxidation II (Fe+3-dependent): 1, 0
- ATP biosynthesis: 1, 0

Biomass reaction biomass: 0.00719528 Siroheme + 0.00719528 Calomide + 0.00719528 Mn2+ + 0.00719528 FAD + 0.0544956 L-Tryptophan + 0.0251172 Phosphatidylglycerol dioctadecanoyl + 0.00719528 Sulfate + 0.00309563 Stearoyllipoteichoic acid (n=24), linked, glucose substituted + 0.0251172 phosphatidylethanolamine dioctadecanoyl + 0.193398 L-Arginine + 0.00719528 Heme + 0.00719528 Putrescine + 0.0251172 Stearoylcardiolipin (B. subtilis) + 0.00719528 Spermidine + 0.00719528 TPP + 0.00309563 tcam + 0.00719528 FMN + 0.00719528 Ca2+ + 0.00719528 GSH + 0.00719528 Zn2+ + 0.307716 L-Valine + 0.00309563 Stearoyllipoteichoic acid (n=24), linked, D-alanine substituted + 0.00719528 Cl- + 0.00719528 Riboflavin + 0.270429 L-Isoleucine + 0.00719528 5-Methyltetrahydrofolate + 0.323695 L-Lysine + 0.00719528 2-Demethylmenaquinone 8 + 0.0116907 dGTP + 0.00719528 S-Adenosyl-L-methionine + 0.409331 Glycine + 0.176189 L-Phenylalanine + RNA transcription + Protein biosynthesis + 0.161028 L-Proline + 0.00719528 Tetrahydrofolate + 0.0151845 TTP + 0.0424026 GTP + 0.00309563 glycerol teichoic acid (n=45), linked, unsubstituted + 0.11104 L-Tyrosine + 0.186842 L-Threonine + 0.00309563 Stearoyllipoteichoic acid (n=24), linked, unsubstituted + 0.267561 L-Alanine + 0.0261242 CTP + 0.261005 L-Glutamine + 41.2914 ATP + 0.00719528 NADP + 0.056954 L-Cysteine + 0.00719528 Fe2+ + 0.00719528 BIOT + 0.34746 L-Leucine + 0.00719528 UDP-N-acetylglucosamine + 0.00719528 CoA + 0.00719528 ACP + 0.00309563 Stearoyllipoteichoic acid (n=24), linked, N-acetyl-D-glucosamine + 0.148326 L-Aspartate + 0.00309563 glycerol teichoic acid (n=45), linked, D-ala substituted + 0.00719528 Mg + 0.00309563 Bactoprenyl diphosphate + 0.00719528 NAD + DNA replication + 0.261005 L-Glutamate + 0.00309563 Peptidoglycan polymer (n subunits) + 0.0151845 dATP + 0.00719528 K+ + 0.216753 L-Serine + 0.00719528 Menaquinone 8 + 0.148326 L-Asparagine + 41.257 H+ + 0.0819482 L-Histidine + 0.113498 L-Methionine + 0.0116907 dCTP + 0.0282247 UTP + 0.00719528 fe3 + 0.00719528 10-Formyltetrahydrofolate + 0.00309563 glycerol teichoic acid (n=45), linked, glucose substituted + 0.00719528 Ubiquinone-8 + 0.00719528 Co2+ + 0.00719528 Cu2+ + 0.00719528 Pyridoxal phosphate => 0.00719528 Cobinamide + 0.00719528 Dimethylbenzimidazole + Biomass + 41.2498 Phosphate + 0.00719528 apo-ACP + 41.257 ADP + 0.0123825 Peptidoglycan polymer (n-1 subunits) + 45.354 H2O + 0.184897 PPi